One subsystem of iHsaEC21_CLEAN_with_HMPV_VBOF (MSBIDynamics/HMPV-Host-VBOF), a genome-scale metabolic model of an organism or community that the file does not name: 4 reactions and 2 genes.
The model file names no subsystems; reactions are grouped by the subsystem or pathway that their identifiers have in BiGG, VMH, KEGG or MetaCyc, so a group may be only a fragment of its pathway.

- D-myo-inositol (1,2,3) trisphosphate + H2O <=> D-myo-inositol (1,2) bisphosphate + Phosphate in the CCO-CYTOSOL. RXN-7250 (EC 3.1.3.62), encoded by MINPP1 [HS03025].
- D-myo-inositol (1,2) bisphosphate + H2O <=> 1D-myo-inositol 2-monophosphate + Phosphate in the CCO-CYTOSOL. RXN-7246 (EC 3.1.3.62), encoded by MINPP1 [HS03025].
- 1D-myo-inositol 2-monophosphate + H2O <=> myo-inositol + Phosphate in the CCO-CYTOSOL. RXN-7253 (EC 3.1.3.25), encoded by IMPAD1 [HS02567].
- phytate + H2O <=> D-myo-inositol (1,2,3,5,6) pentakisphosphate + Phosphate in the CCO-CYTOSOL. RXN-10942 (EC 3.1.3.62), encoded by MINPP1 [HS03025].

Subsystem: phytate degradation I